One subsystem of EMBL GEMs Colibacter massiliensis Marseille P2911, a genome-scale metabolic model of Colibacter massiliensis Marseille P2911: 32 reactions and 14 genes.
The model file names no subsystems; reactions are grouped by the subsystem or pathway that their identifiers have in BiGG, VMH, KEGG or MetaCyc, so a group may be only a fragment of its pathway.

reaction | equation | compartment | EC | gene rule | PMID
Acetoacetate transport via proton symport | Acetoacetate [extracellular space] + H+ [extracellular space] <-> Acetoacetate [cytosol] + H+ [cytosol] | several | - | WP_075572135.1 | -
Acetaldehyde reversible transport | Acetaldehyde [extracellular space] <-> Acetaldehyde [cytosol] | several | - | none (spontaneous) | -
L alanine reversible transport via proton symport | L-Alanine [extracellular space] + H+ [extracellular space] <-> L-Alanine [cytosol] + H+ [cytosol] | several | - | WP_075571885.1 | -
Alanine-Sodium symporter | L-Alanine [extracellular space] + Sodium [extracellular space] -> L-Alanine [cytosol] + Sodium [cytosol] | several | - | WP_075571864.1 | -
L arganine reversible transport via proton symport | L-Arginine [extracellular space] + H+ [extracellular space] -> L-Arginine [cytosol] + H+ [cytosol] | several | - | WP_075572519.1 | -
Butyrate transport via proton symport, reversible | Butyrate (n-C4:0) [extracellular space] + H+ [extracellular space] <-> Butyrate (n-C4:0) [cytosol] + H+ [cytosol] | several | - | WP_075572135.1 | -
Benzoate transport (diffusion) | Benzoate [extracellular space] <-> Benzoate [cytosol] | several | - | none (spontaneous) | -
Lysine/Cadaverine antiporter | 1,5-Diaminopentane [cytosol] + H+ [extracellular space] + L-Lysine [extracellular space] -> H+ [cytosol] + L-Lysine [cytosol] + 1,5-Diaminopentane [extracellular space] | several | - | - | -
Choline transport via proton symport | Choline [extracellular space] + H+ [extracellular space] <-> Choline [cytosol] + H+ [cytosol] | several | - | - | -
CO2 transporter via diffusion | CO2 [extracellular space] <-> CO2 [cytosol] | several | - | none (spontaneous) | -
M-diaminopimelic acid ABC transport | ATP [cytosol] + H2O [cytosol] + Meso-2,6-Diaminoheptanedioate [extracellular space] -> Meso-2,6-Diaminoheptanedioate [cytosol] + ADP [cytosol] + H+ [cytosol] + Phosphate [cytosol] | several | - | - | -
D lactate transport via proton symport | H+ [extracellular space] + D-Lactate [extracellular space] <-> H+ [cytosol] + D-Lactate [cytosol] | several | - | WP_075572532.1 | -
Glycine reversible transport via proton symport | Glycine [extracellular space] + H+ [extracellular space] <-> Glycine [cytosol] + H+ [cytosol] | several | - | WP_075573339.1 | -
Guanine reversible transport via proton symport | Guanine [extracellular space] + H+ [extracellular space] -> Guanine [cytosol] + H+ [cytosol] | several | - | WP_075572401.1 | -
H2O transport via diffusion | H2O [extracellular space] <-> H2O [cytosol] | several | - | none (spontaneous) | -
H2St | Hydrogen sulfide [extracellular space] <-> Hydrogen sulfide [cytosol] | several | - | none (spontaneous) | -
Hypoxanthine reversible transport via proton symport | H+ [extracellular space] + Hypoxanthine [extracellular space] -> H+ [cytosol] + Hypoxanthine [cytosol] | several | - | WP_075572401.1 | -
Potassium reversible transport  via proton symport | H+ [extracellular space] + Potassium [extracellular space] -> H+ [cytosol] + Potassium [cytosol] | several | - | WP_075572345.1 | -
L lysine reversible transport via proton symport | H+ [extracellular space] + L-Lysine [extracellular space] -> H+ [cytosol] + L-Lysine [cytosol] | several | - | WP_075572613.1 | -
Nicotinic acid transport | Nicotinate [extracellular space] -> Nicotinate [cytosol] | several | - | - | -
Sodium proton antiporter  HNA is 11 | Sodium [cytosol] + H+ [extracellular space] -> H+ [cytosol] + Sodium [extracellular space] | several | - | WP_083222309.1 | -
Ammonia reversible transport | Ammonium [extracellular space] <-> Ammonium [cytosol] | several | - | none (spontaneous) | -
O2 transport  diffusion | O2 [extracellular space] <-> O2 [cytosol] | several | - | none (spontaneous) | -
Phosphate reversible transport via symport | H+ [extracellular space] + Phosphate [extracellular space] <-> H+ [cytosol] + Phosphate [cytosol] | several | - | WP_075571936.1 | -
Pantothenate reversible transport via proton symport | H+ [extracellular space] + (R)-Pantothenate [extracellular space] <-> H+ [cytosol] + (R)-Pantothenate [cytosol] | several | - | - | -
L proline reversible transport via proton symport | H+ [extracellular space] + L-Proline [extracellular space] <-> H+ [cytosol] + L-Proline [cytosol] | several | - | WP_075573042.1 | -
Putrescine/ornithine antiporter | Ornithine [cytosol] + Putrescine [extracellular space] <-> Putrescine [cytosol] + Ornithine [extracellular space] | several | - | WP_075572899.1 | -
Putrescine transport in via proton symport, reversible | H+ [extracellular space] + Putrescine [extracellular space] -> H+ [cytosol] + Putrescine [cytosol] | several | - | WP_075572899.1 | -
Pyridoxine transport via diffusion | Pyridoxine [extracellular space] <-> Pyridoxine [cytosol] | several | - | - | -
Spermidine transport out via proton antiport | Spermidine [cytosol] + H+ [extracellular space] -> H+ [cytosol] + Spermidine [extracellular space] | several | - | WP_075571996.1 | -
Urea transport via facilitate diffusion | Urea [extracellular space] <-> Urea [cytosol] | several | - | - | -
Xanthosine transport in via proton symport | H+ [extracellular space] + Xanthosine [extracellular space] <-> H+ [cytosol] + Xanthosine [cytosol] | several | - | - | -

Subsystem: Transport, extracellular